Tyrosine metabolism in Gardnerella vaginalis
Subsystem of 2702.472 (emmamglass/bacterialvaginosis_interactions), a genome-scale metabolic model of Gardnerella vaginalis. It holds 3 reactions and 4 genes.
The model file names no subsystems; reactions are grouped by the subsystem or pathway that their identifiers have in BiGG, VMH, KEGG or MetaCyc, so a group may be only a fragment of its pathway.
Identifiers like gvh:HMPREF9231_0240 are KEGG genes, often of other species, which seem to stand in for this genome's matching genes.

1. 3,4-Dihydroxyphenylglycolaldehyde Reductase (rxn38318_c), EC 1.1.1.1
   3,4-Dihydroxymandelaldehyde + NADH + H+ ⇌ 3,4-Dihydroxyphenylethyleneglycol + NAD  (cytosol)
   Genes: gvh:HMPREF9231_0240 or gva:HMPREF0424_0254

2. 3-(4-Hydroxyphenyl)pyruvate keto-enol-isomerase (rxn02397_c), EC 5.3.2.1
   p-hydroxyphenylpyruvate → 4-Hydroxy-enol-phenylpyruvate  (cytosol)
   Genes: tee:Tel_09965

3. 3,4-Dihydroxy-L-Phenylalanine:Oxygen 4,5-Oxidoreductase (Recyclizing) (rxn01494_c), EC 1.13.11.-, 1.13.11.29
   L-Dopa + O2 → 4-(L-Alanin-3-yl)-2-hydroxy-cis,cis-muconate 6-semialdehyde + H+  (cytosol)
   Genes: mtv:RVBD_0781

Genes: gvh:HMPREF9231_0240, gva:HMPREF0424_0254, tee:Tel_09965, mtv:RVBD_0781